NAD biosynthesis in an organism or community that the file does not name
Subsystem of Generated by getModelFromHomology using iTO977 and KEGG (ModelSEED/ModelSEEDDatabase), a genome-scale metabolic model of an organism or community that the file does not name. It holds 10 reactions.

1. Aspartate oxidase, EC 1.4.3.-
   L-aspartate [cytoplasm] + FAD [mitochondrion] -> FADH2 [mitochondrion] + iminoaspartate [cytoplasm]

2. Quinolate synthase, EC 1.4.3.16
   glycerone phosphate + iminoaspartate -> phosphate + quinolinate  (cytoplasm)

3. Nicotinate-nucleotide pyrophosphorylase [carboxylating], EC 2.4.2.19
   5-phospho-alpha-D-ribose 1-diphosphate + quinolinate -> CO2 + diphosphate + nicotinate D-ribonucleotide  (cytoplasm)

4. Nicotinamide-nucleotide adenylyltransferase 1, EC 2.7.7.1
   ATP + nicotinate D-ribonucleotide -> diphosphate + deamido-NAD(+)  (cytoplasm)

5. Glutamine-dependent NAD(+) synthetase, EC 6.3.5.1
   ATP + NH3 + deamido-NAD(+) -> AMP + diphosphate + NAD(+)  (cytoplasm)

6. NADH kinase POS5, mitochondrial, EC 2.7.1.86
   ATP + NAD(+) -> ADP + NADP(+)  (cytoplasm)

7. NADP phosphatase, EC 3.1.2.-
   NADP(+) -> phosphate + NAD(+)  (cytoplasm)

8. NAD+ nucleosidase, EC 3.2.2.5
   NAD(+) -> nicotinamide + 5-deoxy-D-ribofuranos-5-yl-ADP  (cytoplasm)

9. Nicotinamidase, EC 3.5.1.19
   nicotinamide <-> NH3 + nicotinate  (cytoplasm)

10. Nicotinate phosphoribosyltransferase, EC 2.4.2.11
   5-phospho-alpha-D-ribose 1-diphosphate + nicotinate -> diphosphate + nicotinate D-ribonucleotide  (cytoplasm)